A KEGG organism pathway
Organism: Flexistipes sinusarabici (Prokaryotes > Bacteria > Deferribacterota > Flexistipes)
Projected from a reference pathway through KEGG orthologs, so not all of it need apply to this organism.
Only part of this genome's gene assignments is listed here.

[Reaction sequence 1 (genes listed for only part of it)]
1) D-Fructose 6-phosphate => D-Glucosamine 6-phosphate. Reaction R00768.
2) D-Glucosamine 6-phosphate => alpha-D-Glucosamine 1-phosphate. Reaction R02060.
3) alpha-D-Glucosamine 1-phosphate => N-Acetyl-alpha-D-glucosamine 1-phosphate. Acetyl-CoA + alpha-D-Glucosamine 1-phosphate <=> CoA + N-Acetyl-alpha-D-glucosamine 1-phosphate (R05332, EC 2.3.1.157). Catalysed by bifunctional UDP-N-acetylglucosamine pyrophosphorylase / glucosamine-1-phosphate N-acetyltransferase: Flexsi_0128.
4) N-Acetyl-alpha-D-glucosamine 1-phosphate => UDP-N-acetyl-alpha-D-glucosamine. UTP + N-Acetyl-alpha-D-glucosamine 1-phosphate <=> Diphosphate + UDP-N-acetyl-alpha-D-glucosamine (R00416, EC 2.7.7.23). Catalysed by bifunctional UDP-N-acetylglucosamine pyrophosphorylase / glucosamine-1-phosphate N-acetyltransferase: Flexsi_0128.
5) UDP-N-acetyl-alpha-D-glucosamine => UDP-N-acetyl-3-(1-carboxyvinyl)-D-glucosamine. Reaction R00660.
6) UDP-N-acetyl-3-(1-carboxyvinyl)-D-glucosamine => UDP-N-acetylmuramate. UDP-N-acetylmuramate + NAD+ <=> UDP-N-acetyl-3-(1-carboxyvinyl)-D-glucosamine + NADH + H+ (R03191, EC 1.3.1.98). Catalysed by UDP-N-acetylmuramate dehydrogenase: Flexsi_1802. Alternatively: UDP-N-acetylmuramate + NADP+ <=> UDP-N-acetyl-3-(1-carboxyvinyl)-D-glucosamine + NADPH + H+ (R03192, EC 1.3.1.98). Catalysed by UDP-N-acetylmuramate dehydrogenase: Flexsi_1802.

[Reaction sequence 2]
1) alpha-D-Glucose => alpha-D-Glucose 6-phosphate. ATP + alpha-D-Glucose <=> ADP + alpha-D-Glucose 6-phosphate (R01786, EC 2.7.1.2). Catalysed by glucokinase: Flexsi_1063.
2) alpha-D-Glucose 6-phosphate => D-Glucose 1-phosphate. D-Glucose 1-phosphate <=> alpha-D-Glucose 6-phosphate (R00959, EC 5.4.2.2). Catalysed by phosphomannomutase / phosphoglucomutase: Flexsi_1551.
3) D-Glucose 1-phosphate => UDP-glucose. UTP + D-Glucose 1-phosphate <=> Diphosphate + UDP-glucose (R00289, EC 2.7.7.9). Catalysed by UTP--glucose-1-phosphate uridylyltransferase: Flexsi_1892.

[Reaction sequence 3]
1) D-Fructose 6-phosphate <=> D-Mannose 6-phosphate. D-Mannose 6-phosphate <=> D-Fructose 6-phosphate (R00772, EC 5.3.1.8). Catalysed by mannose-6-phosphate isomerase: Flexsi_0708.
2) D-Mannose 6-phosphate <=> D-Mannose 1-phosphate (R01818, EC 5.4.2.8). Catalysed by phosphomannomutase / phosphoglucomutase: Flexsi_1551.
3) D-Mannose 1-phosphate => GDP-mannose. GTP + D-Mannose 1-phosphate <=> Diphosphate + GDP-mannose (R00885, EC 2.7.7.13). Catalysed by mannose-1-phosphate guanylyltransferase: Flexsi_0215.

[Reaction sequence 4]
1) GDP-mannose => GDP-4-dehydro-6-deoxy-D-mannose. GDP-mannose <=> GDP-4-dehydro-6-deoxy-D-mannose + H2O (R00888, EC 4.2.1.47). Catalysed by GDPmannose 4,6-dehydratase: Flexsi_0390.
2) GDP-4-dehydro-6-deoxy-D-mannose => GDP-L-fucose. GDP-L-fucose + NADP+ <=> GDP-4-dehydro-6-deoxy-D-mannose + NADPH + H+ (R05692, EC 1.1.1.271). Catalysed by GDP-L-fucose synthase: Flexsi_0388.

[Reaction sequence 5 (genes listed for only part of it)]
1) D-Glucose 1-phosphate => dTDP-glucose. dTTP + D-Glucose 1-phosphate <=> Diphosphate + dTDP-glucose (R02328, EC 2.7.7.24). Catalysed by glucose-1-phosphate thymidylyltransferase: Flexsi_0254, Flexsi_0381.
2) dTDP-glucose => dTDP-4-oxo-6-deoxy-D-glucose. dTDP-glucose <=> dTDP-4-oxo-6-deoxy-D-glucose + H2O (R06513, EC 4.2.1.46). Catalysed by dTDP-glucose 4,6-dehydratase: Flexsi_0804.
3) dTDP-4-oxo-6-deoxy-D-glucose => dTDP-4-dehydro-beta-L-rhamnose. Reaction R06514.
4) dTDP-4-dehydro-beta-L-rhamnose => dTDP-L-rhamnose. dTDP-L-rhamnose + NADP+ <=> dTDP-4-dehydro-beta-L-rhamnose + NADPH + H+ (R02777, EC 1.1.1.133). Catalysed by dTDP-4-dehydrorhamnose reductase: Flexsi_0805.

[Further reactions]
  D-glycero-beta-D-manno-Heptose 7-phosphate => D-glycero-beta-D-manno-Heptose 1,7-bisphosphate. ATP + D-glycero-beta-D-manno-Heptose 7-phosphate <=> ADP + D-glycero-beta-D-manno-Heptose 1,7-bisphosphate (R05646, EC 2.7.1.167). Catalysed by D-glycero-beta-D-manno-heptose-7-phosphate kinase: Flexsi_1011.
  D-glycero-beta-D-manno-Heptose 1-phosphate => ADP-D-glycero-beta-D-manno-heptose. ATP + D-glycero-beta-D-manno-Heptose 1-phosphate <=> Diphosphate + ADP-D-glycero-beta-D-manno-heptose (R05644, EC 2.7.7.70). Catalysed by D-glycero-beta-D-manno-heptose 1-phosphate adenylyltransferase: Flexsi_0667.
  UDP-2-acetamido-2-deoxy-alpha-D-ribo-hex-3-uluronate => UDP-2-acetamido-3-amino-2,3-dideoxy-alpha-D-glucuronate. UDP-2-acetamido-2-deoxy-alpha-D-ribo-hex-3-uluronate + L-Glutamate <=> UDP-2-acetamido-3-amino-2,3-dideoxy-alpha-D-glucuronate + 2-Oxoglutarate (R10141, EC 2.6.1.98). Catalysed by UDP-2-acetamido-2-deoxy-ribo-hexuluronate aminotransferase: Flexsi_2062.
  D-Ribulose 5-phosphate => D-Arabinose 5-phosphate. D-Arabinose 5-phosphate <=> D-Ribulose 5-phosphate (R01530, EC 5.3.1.13). Catalysed by arabinose-5-phosphate isomerase: Flexsi_0979.
  UDP-glucose => UDP-glucuronate. UDP-glucose + H2O + 2 NAD+ <=> UDP-glucuronate + 2 NADH + 2 H+ (R00286, EC 1.1.1.22). Catalysed by UDPglucose 6-dehydrogenase: Flexsi_0024.
  UDP-glucose <=> UDP-alpha-D-galactose (R00291, EC 5.1.3.2). Catalysed by UDP-glucose 4-epimerase: Flexsi_0394.
  alpha-D-Glucose 6-phosphate <=> D-Fructose 6-phosphate (R13199, EC 5.3.1.9). Catalysed by glucose-6-phosphate isomerase: Flexsi_0966.

This pathway is Biosynthesis of nucleotide sugars - Flexistipes sinusarabici.
KEGG pathway fsi01250
Class: Pathway map

[Modules complete in this genome]
  CMP-KDO biosynthesis, ribulose-5P => CMP-KDO (M00063)
  ADP-LDmanHep biosynthesis, sedoheptulose-7P => ADP-LDmanHep (M00064)
  UDP-Glc biosynthesis, Glc => UDP-Glc (M00549)
  UDP-GlcNAc biosynthesis, prokaryotes, Fru-6P => UDP-GlcNAc (M00909)
  UDP-MurNAc biosynthesis, Fru-6P => UDP-MurNAc (M00995)
  GDP-L-Fuc biosynthesis, GDP-Man => GDP-L-Fuc (M01016)
  UDP-GlcA/GalA biosynthesis, UDP-Glc => UDP-GlcA => UDP-GalA (M00999)
  GDP-Man biosynthesis, Fru-6P => GDP-Man (M01000)
